Organism: Saccharomyces cerevisiae S288C
Source: YMDB

Reactions of these enzymes among the pathway's metabolites:
1. PA(16:1(11Z)/16:1(9Z)) + Hydrogen Ion + Cytidine triphosphate => Pyrophosphate + CDP-DG(16:1(11Z)/16:1(9Z)); enzyme: Phosphatidate cytidylyltransferase (CDS1), Phosphatidate cytidylyltransferase, mitochondrial (TAM41)
2. CDP-DG(16:1(11Z)/16:1(9Z)) + Glycerol 3-phosphate => PGP(16:1(11Z)/16:1(9Z)) + Hydrogen Ion + Cytidine monophosphate; enzyme: CDP-diacylglycerol--glycerol-3-phosphate 3-phosphatidyltransferase (PGS1)
3. PGP(16:1(11Z)/16:1(9Z)) + Water => Phosphate + PG(16:1(11Z)/16:1(9Z)); enzyme: Phosphatidylglycerophosphatase GEP4, mitochondrial (GEP4)
4. PG(16:1(11Z)/16:1(9Z)) + CDP-DG(18:1(9Z)/20:1(13Z)) => Cytidine monophosphate + Hydrogen Ion + CL(16:1(11Z)/16:1(9Z)/18:1(9Z)/20:1(13Z)); enzyme: Cardiolipin synthase (CRD1)
5. CL(16:1(11Z)/16:1(9Z)/18:1(9Z)/20:1(13Z)) => 1-MLCL(0:0/16:0/16:0/16:0); enzyme: Cld1p (N1P9W4)
6. 2-MLCL(16:0/16:0/16:0/0:0) => CL(16:1(11Z)/16:1(9Z)/18:1(9Z)/20:1(13Z)); enzyme: Taz1p (N1NWI7)

Proteins:
Probable 1-acyl-sn-glycerol-3-phosphate acyltransferase (SLC1, YDL052C, P33333); Glycerol-3-phosphate O-acyltransferase 1 (GPT1, YBL011W, P32784); Glycerol-3-phosphate O-acyltransferase 2 (GPT2, YKR067W, P36148); Lysophospholipid acyltransferase (ALE1, YOR175C, Q08548); CDP-diacylglycerol--glycerol-3-phosphate 3-phosphatidyltransferase (PGS1, YCL004W, P25578); Phosphatidate cytidylyltransferase (CDS1, YBR029C, P38221); Cardiolipin synthase (CRD1, YDL142C, Q07560); Lipase 5 (TGL5, YOR081C, Q12043); Lipase 4 (TGL4, YKR089C, P36165); Phosphatidylglycerophosphatase GEP4, mitochondrial (GEP4, YHR100C, P38812); Taz1p (N1NWI7); Cld1p (N1P9W4); Mitochondrial distribution and morphology protein 35 (MDM35, YKL053C-A, O60200); Mitochondrial distribution and morphology protein 10 (MDM10, YAL010C, P18409); Maintenance of mitochondrial morphology protein 1 (MMM1, YLL006W, P41800); Mitochondrial distribution and morphology protein 34 (MDM34, YGL219C, P53083); Phosphatidate cytidylyltransferase, mitochondrial (TAM41, YGR046W, P53230); Protein UPS1, mitochondrial (UPS1, YLR193C, Q05776); Lysophosphatidic acid:oleoyl-CoA acyltransferase 1 (LOA1, YPR139C, Q06508); Mitochondrial distribution and morphology protein 12 (MDM12, YOL009C, Q92328)

Metabolites:
Coenzyme A; Glycerol 3-phosphate; Pyrophosphate; LPA(16:0/0:0); Cytidine triphosphate; Palmityl-CoA; Dihydroxyacetone phosphate; Cytidine monophosphate; NADPH; NADP; hexadec-2-enoyl-CoA; palmitoyl-CoA; hydron; water; phosphate; PA(16:0/16:1(9Z)); CL(16:1(11Z)/16:1(9Z)/18:1(9Z)/20:1(13Z)); 1-MLCL(0:0/16:0/16:0/16:0); 2-MLCL(16:0/16:0/16:0/0:0); CDP-DG(16:1(11Z)/16:1(9Z)); CDP-DG(18:1(9Z)/20:1(13Z)); PA(16:1(11Z)/16:1(9Z)); PGP(16:1(11Z)/16:1(9Z)); PG(16:1(11Z)/16:1(9Z)); Glycerone phosphate

Pathway: Cardiolipin Biosynthesis CL(16:1(11Z)/16:1(9Z)/18:1(9Z)/20:1(13Z)) (PW012724)